One subsystem of AGORA2 Staphylococcus aureus subsp aureus ED98, a genome-scale metabolic model of Staphylococcus aureus subsp aureus ED98, version 2.01: 160 reactions and 22 genes (part 2 of 2).

83. isopentadecanoyl-glycerol-3-phosphate O-acyltransferase, EC 2.3.1.15
   Glycerol 3-phosphate + H+ + fa3coa,Iso-C15:0 CoA Isopentadecanoyl-CoA -> 1-isopentadecanoyl-sn-glycerol 3-phosphate (13-methyl-tetradecanoyl, iso-C15) + CoA  (cytosol)
   Genes: SAAV_RS06190 and SAAV_RS06865
   MetaNetX MNXR28665

84. isopentadecanoyl-1-acylglycerol-3-phosphate O-acyltransferase, EC 2.3.1.51
   1-isopentadecanoyl-sn-glycerol 3-phosphate (13-methyl-tetradecanoyl, iso-C15) + fa3coa,Iso-C15:0 CoA Isopentadecanoyl-CoA -> CoA + H+ + 1,2-diisopentadecanoyl-sn-glycerol 3-phosphate (13-methyl-tetradecanoyl, iso-C15)  (cytosol)
   Genes: SAAV_RS08925
   MetaNetX MNXR28674

85. isopentadecanoyl-phosphatidate cytidylyltransferase, EC 2.7.7.41
   CTP + H+ + 1,2-diisopentadecanoyl-sn-glycerol 3-phosphate (13-methyl-tetradecanoyl, iso-C15) -> CDP-1,2-diisopentadecanoylglycerol (13-methyl-tetradecanoyl, iso-C15) + Diphosphate  (cytosol)
   Genes: SAAV_RS06370
   MetaNetX MNXR80504

86. isopentadecanoyl-CDPdiacylglycerolsn-glycerol-3-phosphate 3-phosphatidyltransferase, EC 2.7.8.5
   CDP-1,2-diisopentadecanoylglycerol (13-methyl-tetradecanoyl, iso-C15) + Glycerol 3-phosphate -> CMP + H+ + Phosphatidylglycerophosphate (13-methyltetradecanoyl, iso-C15)  (cytosol)
   Genes: SAAV_RS06480
   MetaNetX MNXR28719

87. isohexadecanoyl-glycerol-3-phosphate O-acyltransferase, EC 2.3.1.15
   Glycerol 3-phosphate + H+ + fa6coa,Iso-C16:0 CoA Isohexadecanoyl-CoA -> 1-isohexadecanoyl-sn-glycerol 3-phosphate (14-methyl-pentadecanoyl, iso-C16) + CoA  (cytosol)
   Genes: SAAV_RS06865 and SAAV_RS06190
   MetaNetX MNXR28667

88. isohexadecanoyl-1-acylglycerol-3-phosphate O-acyltransferase, EC 2.3.1.51
   1-isohexadecanoyl-sn-glycerol 3-phosphate (14-methyl-pentadecanoyl, iso-C16) + fa6coa,Iso-C16:0 CoA Isohexadecanoyl-CoA -> CoA + H+ + 1,2-diisohexadecanoyl-sn-glycerol 3-phosphate (14-methyl-pentadecanoyl, iso-C16)  (cytosol)
   Genes: SAAV_RS08925
   MetaNetX MNXR28676

89. isohexadecanoyl-phosphatidate cytidylyltransferase, EC 2.7.7.41
   CTP + H+ + 1,2-diisohexadecanoyl-sn-glycerol 3-phosphate (14-methyl-pentadecanoyl, iso-C16) -> CDP-1,2-diisohexadecanoylglycerol (14-methyl-pentadecanoyl, iso-C16) + Diphosphate  (cytosol)
   Genes: SAAV_RS06370
   MetaNetX MNXR80506

90. isohexadecanoyl-CDPdiacylglycerolsn-glycerol-3-phosphate 3-phosphatidyltransferase, EC 2.7.8.5
   CDP-1,2-diisohexadecanoylglycerol (14-methyl-pentadecanoyl, iso-C16) + Glycerol 3-phosphate -> CMP + H+ + Phosphatidylglycerophosphate (14-methylpentadecanoyl, iso-C16)  (cytosol)
   Genes: SAAV_RS06480
   MetaNetX MNXR28721

91. isoheptadecanoyl-glycerol-3-phosphate O-acyltransferase, EC 2.3.1.15
   Glycerol 3-phosphate + fa11coa, Iso-C17:0 CoA Isoheptadecanoyl-CoA -> 1-isoheptadecanoyl-sn-glycerol 3-phosphate (15-methyl-hexadecanoyl, iso-C17) + CoA  (cytosol)
   Genes: SAAV_RS06190 and SAAV_RS06865
   MetaNetX MNXR28662

92. isoheptadecanoyl-1-acylglycerol-3-phosphate O-acyltransferase, EC 2.3.1.51
   1-isoheptadecanoyl-sn-glycerol 3-phosphate (15-methyl-hexadecanoyl, iso-C17) + fa11coa, Iso-C17:0 CoA Isoheptadecanoyl-CoA -> CoA + 1,2-diisoheptadecanoyl-sn-glycerol 3-phosphate (15-methyl-hexadecanoyl, iso-C17)  (cytosol)
   Genes: SAAV_RS08925
   MetaNetX MNXR28672

93. isoheptadecanoyl-phosphatidate cytidylyltransferase, EC 2.7.7.41
   CTP + H+ + 1,2-diisoheptadecanoyl-sn-glycerol 3-phosphate (15-methyl-hexadecanoyl, iso-C17) -> CDP-1,2-diisoheptadecanoylglycerol (15-methyl-hexadecanoyl, iso-C17) + Diphosphate  (cytosol)
   Genes: SAAV_RS06370
   MetaNetX MNXR80501

94. isoheptadecanoyl-CDPdiacylglycerolsn-glycerol-3-phosphate 3-phosphatidyltransferase, EC 2.7.8.5
   CDP-1,2-diisoheptadecanoylglycerol (15-methyl-hexadecanoyl, iso-C17) + Glycerol 3-phosphate -> CMP + H+ + Phosphatidylglycerophosphate (15-methyl-hexadecanoyl, iso-C17)  (cytosol)
   Genes: SAAV_RS06480
   MetaNetX MNXR28716

95. isoheptadecanoyl-Phosphatidylglycerophosphate phosphohydrolase, EC 3.1.3.27
   H2O + Phosphatidylglycerophosphate (15-methyl-hexadecanoyl, iso-C17) -> Phosphatidylglycerol (15-methyl-hexadecanoyl, iso-C17) + phosphate  (cytosol)
   MetaNetX MNXR28722

96. isoheptadecanoyl-CDPdiacylglycerol-serine O-phosphatidyltransferase, EC 2.7.8.8
   CDP-1,2-diisoheptadecanoylglycerol (15-methyl-hexadecanoyl, iso-C17) + L-serine -> CMP + H+ + Phosphatidylserine (15-methyl-hexadecanoyl, iso-C17)  (cytosol)
   MetaNetX MNXR28683

97. isoheptadecanoyl-phosphatidylserine decarboxylase, EC 4.1.1.65
   H+ + Phosphatidylserine (15-methyl-hexadecanoyl, iso-C17) -> CO2 + Phosphatidylethanolamine (15-methyl-hexadecanoyl, iso-C17)  (cytosol)
   MetaNetX MNXR28689

98. isoheptadecanoyl-phosphatidic acid phosphatase, EC 3.1.3.4
   H2O + 1,2-diisoheptadecanoyl-sn-glycerol 3-phosphate (15-methyl-hexadecanoyl, iso-C17) -> 1,2-Diisoheptadecanoyl-sn-glycerol + phosphate  (cytosol)
   MetaNetX MNXR28695

99. isoheptadecanoyl-Diacylglycerol kinase, EC 2.7.1.107
   1,2-Diisoheptadecanoyl-sn-glycerol + ATP -> ADP + H+ + 1,2-diisoheptadecanoyl-sn-glycerol 3-phosphate (15-methyl-hexadecanoyl, iso-C17)  (cytosol)
   Genes: SAAV_RS08025
   MetaNetX MNXR28710

100. glycerol-3-phosphate cytidylyltransferase, EC 2.7.7.39
   CTP + Glycerol 3-phosphate + H+ -> CDPglycerol + Diphosphate  (cytosol)
   Genes: SAAV_RS03120
   MetaNetX MNXR99874

101. Glycerol-3-Phosphate Dehydrogenase (NAD), EC 1.1.1.94
   Glycerol 3-phosphate + NAD+ <-> Dihydroxyacetone phosphate + H+ + NADH  (cytosol)
   Genes: SAAV_RS07515
   MetaNetX MNXR2438

102. Alkaline Phosphatase, EC 3.1.3.1
   Dihydroxyacetone phosphate + H2O -> glycerone + phosphate  (cytosol)
   Genes: SAAV_RS13965
   MetaNetX MNXR662

103. glycerol-3-phosphate dehydrogenase (NADP), EC 1.1.1.94
   Glycerol 3-phosphate + NADP+ -> Dihydroxyacetone phosphate + H+ + NADPH  (cytosol)
   Genes: SAAV_RS07515
   Rhea 11099; KEGG R00844; MetaNetX MNXR99877

104. glycerol-3-phosphate dehydrogenase (ubiquinone-8), EC 1.1.99.5
   Glycerol 3-phosphate + Ubiquinone-8 -> Dihydroxyacetone phosphate + Ubiquinol-8  (cytosol)
   Genes: SAAV_RS06565
   MetaNetX MNXR69074

105. glycerol-3-phosphate dehydrogenase (menaquinone-8), EC 1.1.99.5
   Glycerol 3-phosphate + Menaquinone 8 -> Dihydroxyacetone phosphate + Menaquinol 8  (cytosol)
   Genes: SAAV_RS06565
   MetaNetX MNXR26706

106. glycerol-3-phosphate dehydrogenase (demethylmenaquinone-8), EC 1.1.99.5
   2-Demethylmenaquinone 8 + Glycerol 3-phosphate -> 2-Demethylmenaquinol 8 + Dihydroxyacetone phosphate  (cytosol)
   Genes: SAAV_RS06565
   MetaNetX MNXR69075

107. glycerol 3 phosphate dehydrogenase FAD irreversible
   FAD + Glycerol 3-phosphate -> Dihydroxyacetone phosphate + FADH2  (cytosol)
   Genes: SAAV_RS06565

108. Phosphatidylserine syntase (n-C18:0), EC 2.7.8.8
   CDP-1,2-dioctadecanoylglycerol + L-serine -> CMP + H+ + phosphatidylserine (dioctadecanoyl, n-C18:0)  (cytosol)
   MetaNetX MNXR69817

109. Phosphatidylserine decarboxylase (n-C18:0), EC 4.1.1.65
   H+ + phosphatidylserine (dioctadecanoyl, n-C18:0) -> CO2 + phosphatidylethanolamine (dioctadecanoyl, n-C18:0)  (cytosol)
   MetaNetX MNXR69806

110. anteisopentadecanoyl-UDP-glucosyltransferase (monoglucosyl)
   1,2-Dianteisopentadecanoyl-sn-glycerol + UDPglucose <-> H+ + Monoglucosyl-1,2 dianteisopentadecanoylglycerol + UDP  (cytosol)
   Genes: SAAV_RS05055
   MetaNetX MNXR80532

111. anteisopentadecanoyl-UDP-glucosyltransferase (diglucosyl)
   Monoglucosyl-1,2 dianteisopentadecanoylglycerol + UDPglucose <-> Diglucosyl-1,2 dianteisopentadecanoylglycerol + H+ + UDP  (cytosol)
   Genes: SAAV_RS05055
   MetaNetX MNXR80523

112. 6-carboxyhexanoate-CoA ligase, EC 6.2.1.14
   ATP + CoA + Pimelate -> AMP + Pimeloyl-CoA + Diphosphate  (cytosol)
   MetaNetX MNXR1141

113. diacylglycerol kinase (n-C12:0), EC 2.7.1.107
   1,2-Diacyl-sn-glycerol (didodecanoyl, n-C12:0) + ATP -> ADP + H+ + 1,2-didodecanoyl-sn-glycerol 3-phosphate  (cytosol)
   Genes: SAAV_RS08025
   MetaNetX MNXR94179

114. diacylglycerol kinase (n-C14:0), EC 2.7.1.107
   1,2-Diacyl-sn-glycerol (ditetradecanoyl, n-C14:0) + ATP -> ADP + H+ + 1,2-ditetradecanoyl-sn-glycerol 3-phosphate  (cytosol)
   Genes: SAAV_RS08025
   MetaNetX MNXR94180

115. diacylglycerol kinase (n-C14:1), EC 2.7.1.107
   1,2-Diacyl-sn-glycerol (ditetradec-7-enoyl, n-C14:1) + ATP -> ADP + H+ + 1,2-ditetradec-7-enoyl-sn-glycerol 3-phosphate  (cytosol)
   Genes: SAAV_RS08025
   MetaNetX MNXR94181

116. diacylglycerol kinase (n-C16:0), EC 2.7.1.107
   1,2-Diacyl-sn-glycerol (dihexadecanoyl, n-C16:0) + ATP -> ADP + H+ + 1,2-dihexadecanoyl-sn-glycerol 3-phosphate  (cytosol)
   Genes: SAAV_RS08025
   MetaNetX MNXR82117

117. diacylglycerol kinase (n-C16:1), EC 2.7.1.107
   1,2-Diacyl-sn-glycerol (dihexadec-9-enoyl, n-C16:1) + ATP -> ADP + H+ + 1,2-dihexadec-9-enoyl-sn-glycerol 3-phosphate  (cytosol)
   Genes: SAAV_RS08025
   MetaNetX MNXR94182

118. diacylglycerol kinase (n-C18:1), EC 2.7.1.107
   1,2-Diacyl-sn-glycerol (dioctadec-11-enoyl, n-C18:1) + ATP -> ADP + H+ + 1,2-dioctadec-11-enoyl-sn-glycerol 3-phosphate  (cytosol)
   Genes: SAAV_RS08025
   MetaNetX MNXR94184

119. Glycerophosphodiester Phosphodiesterase (Glycerophosphocholine), EC 3.1.4.2, 3.1.4.46
   sn-Glycero-3-phosphocholine + H2O -> Choline + Glycerol 3-phosphate + H+  (cytosol)
   Genes: SAAV_RS05605 or (SAAV_RS04770 or SAAV_RS08890 or SAAV_RS00995)
   Rhea 16064; KEGG R01030; MetaNetX MNXR100410

120. anteisopentadecanoyl-Diacylglycerol kinase, EC 2.7.1.107
   1,2-Dianteisopentadecanoyl-sn-glycerol + ATP -> ADP + H+ + 1,2-dianteisopentadecanoyl-sn-glycerol 3-phosphate (12-methyl-tetradecanoyl, anteiso-C15)  (cytosol)
   Genes: SAAV_RS08025
   MetaNetX MNXR28714

121. isohexadecanoyl-Diacylglycerol kinase, EC 2.7.1.107
   1,2-Diisohexadecanoyl-sn-glycerol + ATP -> ADP + H+ + 1,2-diisohexadecanoyl-sn-glycerol 3-phosphate (14-methyl-pentadecanoyl, iso-C16)  (cytosol)
   Genes: SAAV_RS08025
   MetaNetX MNXR28715

122. isopentadecanoyl-Diacylglycerol kinase, EC 2.7.1.107
   1,2-Diisopentadecanoyl-sn-glycerol + ATP -> ADP + H+ + 1,2-diisopentadecanoyl-sn-glycerol 3-phosphate (13-methyl-tetradecanoyl, iso-C15)  (cytosol)
   Genes: SAAV_RS08025
   MetaNetX MNXR28713

123. isotetradecanoyl-Diacylglycerol kinase, EC 2.7.1.107
   1,2-Diisotetradecanoyl-sn-glycerol + ATP -> ADP + H+ + 1,2-diisotetradecanoyl-sn-glycerol 3-phosphate (12-methyl-tridecanoyl, iso-C14)  (cytosol)
   Genes: SAAV_RS08025
   MetaNetX MNXR28712

124. Lysophospholipase L1 (2-acylglycerophosphoethanolamine, n-C12:0), EC 3.1.1.5
   1-Acyl-sn-glycero-3-phosphoethanolamine (n-C12:0) + H2O -> laurate + sn-Glycero-3-phosphoethanolamine + H+  (cytosol)
   Genes: SAAV_RS09125 or SAAV_RS06570 or SAAV_RS14520
   MetaNetX MNXR94194

125. Glycerophosphodiester phosphodiesterase (Glycerophosphoethanolamine), EC 3.1.4.46
   sn-Glycero-3-phosphoethanolamine + H2O -> Ethanolamine + Glycerol 3-phosphate + H+  (cytosol)
   Genes: SAAV_RS05605 or (SAAV_RS08890 or SAAV_RS04770 or SAAV_RS00995)
   MetaNetX MNXR2803

126. Lysophospholipase L1 (2-acylglycerophosphoethanolamine, n-C14:0), EC 3.1.1.5
   1-Acyl-sn-glycero-3-phosphoethanolamine (n-C14:0) + H2O -> sn-Glycero-3-phosphoethanolamine + H+ + tetradecanoate (n-C14:0)  (cytosol)
   Genes: SAAV_RS14520 or SAAV_RS09125 or SAAV_RS06570
   MetaNetX MNXR3277

127. Lysophospholipase L1 (2-acylglycerophosphoethanolamine, n-C14:1), EC 3.1.1.5
   1-Acyl-sn-glycero-3-phosphoethanolamine (n-C14:1) + H2O -> sn-Glycero-3-phosphoethanolamine + H+ + tetradecenoate (n-C14:1)  (cytosol)
   Genes: SAAV_RS06570 or SAAV_RS09125 or SAAV_RS14520
   MetaNetX MNXR94195

128. Lysophospholipase L1 (2-acylglycerophosphoethanolamine, n-C16:0), EC 3.1.1.5
   1-Acyl-sn-glycero-3-phosphoethanolamine (n-C16:0) + H2O -> sn-Glycero-3-phosphoethanolamine + H+ + Hexadecanoate (n-C16:0)  (cytosol)
   Genes: SAAV_RS09125 or SAAV_RS06570 or SAAV_RS14520
   MetaNetX MNXR3279

129. Lysophospholipase L1 (2-acylglycerophosphoethanolamine, n-C16:1), EC 3.1.1.5
   1-Acyl-sn-glycero-3-phosphoethanolamine (n-C16:1) + H2O -> sn-Glycero-3-phosphoethanolamine + H+ + Hexadecenoate (n-C16:1)  (cytosol)
   Genes: SAAV_RS14520 or SAAV_RS06570 or SAAV_RS09125
   MetaNetX MNXR94196

130. Lysophospholipase L1 (2-acylglycerophosphoethanolamine, n-C18:0), EC 3.1.1.5
   1-Acyl-sn-glycero-3-phosphoethanolamine (n-C18:0) + H2O -> sn-Glycero-3-phosphoethanolamine + H+ + octadecanoate (n-C18:0)  (cytosol)
   Genes: SAAV_RS09125 or SAAV_RS06570 or SAAV_RS14520
   MetaNetX MNXR80382

131. Lysophospholipase L1 (2-acylglycerophosphoethanolamine, n-C18:1), EC 3.1.1.5
   1-Acyl-sn-glycero-3-phosphoethanolamine (n-C18:1) + H2O -> sn-Glycero-3-phosphoethanolamine + H+ + octadecenoate (n-C18:1)  (cytosol)
   Genes: SAAV_RS14520 or SAAV_RS06570 or SAAV_RS09125
   MetaNetX MNXR80383

132. Lysophospholipase L1 (2-acylglycerophosphoglycerol, n-C12:0), EC 3.1.1.5
   1-Acyl-sn-glycero-3-phosphoglycerol (n-C12:0) + H2O -> laurate + Glycerophosphoglycerol + H+  (cytosol)
   Genes: SAAV_RS09125 or SAAV_RS06570 or SAAV_RS14520
   MetaNetX MNXR94197

133. Glycerophosphodiester phosphodiesterase (Glycerophosphoglycerol), EC 3.1.4.46
   Glycerophosphoglycerol + H2O -> Glycerol 3-phosphate + Glycerol + H+  (cytosol)
   Genes: SAAV_RS05605 or (SAAV_RS04770 or SAAV_RS08890 or SAAV_RS00995)
   MetaNetX MNXR69183

134. Lysophospholipase L1 (2-acylglycerophosphoglycerol, n-C14:0), EC 3.1.1.5
   1-Acyl-sn-glycero-3-phosphoglycerol (n-C14:0) + H2O -> Glycerophosphoglycerol + H+ + tetradecanoate (n-C14:0)  (cytosol)
   Genes: SAAV_RS14520 or SAAV_RS06570 or SAAV_RS09125
   MetaNetX MNXR94198

135. Lysophospholipase L1 (2-acylglycerophosphoglycerol, n-C14:1), EC 3.1.1.5
   1-Acyl-sn-glycero-3-phosphoglycerol (n-C14:1) + H2O -> Glycerophosphoglycerol + H+ + tetradecenoate (n-C14:1)  (cytosol)
   Genes: SAAV_RS14520 or SAAV_RS09125 or SAAV_RS06570
   MetaNetX MNXR94199

136. Lysophospholipase L1 (2-acylglycerophosphoglycerol, n-C16:0), EC 3.1.1.5
   1-Acyl-sn-glycero-3-phosphoglycerol (n-C16:0) + H2O -> Glycerophosphoglycerol + H+ + Hexadecanoate (n-C16:0)  (cytosol)
   Genes: SAAV_RS09125 or SAAV_RS06570 or SAAV_RS14520
   MetaNetX MNXR94200

137. Lysophospholipase L1 (2-acylglycerophosphoglycerol, n-C16:1), EC 3.1.1.5
   1-Acyl-sn-glycero-3-phosphoglycerol (n-C16:1) + H2O -> Glycerophosphoglycerol + H+ + Hexadecenoate (n-C16:1)  (cytosol)
   Genes: SAAV_RS06570 or SAAV_RS09125 or SAAV_RS14520
   MetaNetX MNXR94201

138. Lysophospholipase L1 (2-acylglycerophosphoglycerol, n-C18:0), EC 3.1.1.5
   1-Acyl-sn-glycero-3-phosphoglycerol (n-C18:0) + H2O -> Glycerophosphoglycerol + H+ + octadecanoate (n-C18:0)  (cytosol)
   Genes: SAAV_RS14520 or SAAV_RS09125 or SAAV_RS06570
   MetaNetX MNXR94202

139. Lysophospholipase L1 (2-acylglycerophosphoglycerol, n-C18:1), EC 3.1.1.5
   1-Acyl-sn-glycero-3-phosphoglycerol (n-C18:1) + H2O -> Glycerophosphoglycerol + H+ + octadecenoate (n-C18:1)  (cytosol)
   Genes: SAAV_RS06570 or SAAV_RS09125 or SAAV_RS14520
   MetaNetX MNXR69346

140. Lysophospholipase L2 (2-acylglycerophosphotidate, n-C12:0), EC 3.1.1.5
   2-dodecanoyl-sn-glycerol 3-phosphate + H2O -> laurate + Glycerol 3-phosphate + 2 H+  (cytosol)
   Genes: SAAV_RS09125 or SAAV_RS06570 or SAAV_RS14520
   MetaNetX MNXR69347

141. Lysophospholipase L2 (2-acylglycerophosphotidate, n-C14:0), EC 3.1.1.5
   2-tetradecanoyl-sn-glycerol 3-phosphate + H2O -> Glycerol 3-phosphate + 2 H+ + tetradecanoate (n-C14:0)  (cytosol)
   Genes: SAAV_RS14520 or SAAV_RS09125 or SAAV_RS06570
   MetaNetX MNXR69348

142. Lysophospholipase L2 (2-acylglycerophosphotidate, n-C14:1), EC 3.1.1.5
   2-tetradec-7-enoyl-sn-glycerol 3-phosphate + H2O -> Glycerol 3-phosphate + 2 H+ + tetradecenoate (n-C14:1)  (cytosol)
   Genes: SAAV_RS14520 or SAAV_RS06570 or SAAV_RS09125
   MetaNetX MNXR69349

143. Lysophospholipase L2 (2-acylglycerophosphotidate, n-C16:0), EC 3.1.1.5
   2-hexadecanoyl-sn-glycerol 3-phosphate + H2O -> Glycerol 3-phosphate + 2 H+ + Hexadecanoate (n-C16:0)  (cytosol)
   Genes: SAAV_RS09125 or SAAV_RS06570 or SAAV_RS14520
   MetaNetX MNXR83224

144. Lysophospholipase L2 (2-acylglycerophosphotidate, n-C16:1), EC 3.1.1.5
   2-hexadec-9-enoyl-sn-glycerol 3-phosphate + H2O -> Glycerol 3-phosphate + 2 H+ + Hexadecenoate (n-C16:1)  (cytosol)
   Genes: SAAV_RS09125 or SAAV_RS06570 or SAAV_RS14520
   MetaNetX MNXR80385

145. Lysophospholipase L2 (2-acylglycerophosphotidate, n-C18:0), EC 3.1.1.5
   2-octadecanoyl-sn-glycerol 3-phosphate + H2O -> Glycerol 3-phosphate + 2 H+ + octadecanoate (n-C18:0)  (cytosol)
   Genes: SAAV_RS14520 or SAAV_RS06570 or SAAV_RS09125
   MetaNetX MNXR83225

146. Lysophospholipase L2 (2-acylglycerophosphotidate, n-C18:1), EC 3.1.1.5
   2-octadec-11-enoyl-sn-glycerol 3-phosphate + H2O -> Glycerol 3-phosphate + 2 H+ + octadecenoate (n-C18:1)  (cytosol)
   Genes: SAAV_RS09125 or SAAV_RS06570 or SAAV_RS14520
   MetaNetX MNXR69352

147. Lysophospholipase L2 (2-acylglycerophosphoethanolamine, n-C12:0), EC 3.1.1.5
   2-Acyl-sn-glycero-3-phosphoethanolamine (n-C12:0) + H2O -> laurate + sn-Glycero-3-phosphoethanolamine + H+  (cytosol)
   Genes: SAAV_RS14520 or SAAV_RS06570 or SAAV_RS09125
   MetaNetX MNXR94217

148. Lysophospholipase L2 (2-acylglycerophosphoethanolamine, n-C14:0), EC 3.1.1.5
   2-Acyl-sn-glycero-3-phosphoethanolamine (n-C14:0) + H2O -> sn-Glycero-3-phosphoethanolamine + H+ + tetradecanoate (n-C14:0)  (cytosol)
   Genes: SAAV_RS06570 or SAAV_RS09125 or SAAV_RS14520
   MetaNetX MNXR3312

149. Lysophospholipase L2 (2-acylglycerophosphoethanolamine, n-C14:1), EC 3.1.1.5
   2-Acyl-sn-glycero-3-phosphoethanolamine (n-C14:1) + H2O -> sn-Glycero-3-phosphoethanolamine + H+ + tetradecenoate (n-C14:1)  (cytosol)
   Genes: SAAV_RS14520 or SAAV_RS06570 or SAAV_RS09125
   MetaNetX MNXR94218

150. Lysophospholipase L2 (2-acylglycerophosphoethanolamine, n-C16:0), EC 3.1.1.5
   2-Acyl-sn-glycero-3-phosphoethanolamine (n-C16:0) + H2O -> sn-Glycero-3-phosphoethanolamine + H+ + Hexadecanoate (n-C16:0)  (cytosol)
   Genes: SAAV_RS09125 or SAAV_RS06570 or SAAV_RS14520
   MetaNetX MNXR69370

151. Lysophospholipase L2 (2-acylglycerophosphoethanolamine, n-C16:1), EC 3.1.1.5
   2-Acyl-sn-glycero-3-phosphoethanolamine (n-C16:1) + H2O -> sn-Glycero-3-phosphoethanolamine + H+ + Hexadecenoate (n-C16:1)  (cytosol)
   Genes: SAAV_RS14520 or SAAV_RS06570 or SAAV_RS09125
   MetaNetX MNXR94219

152. Lysophospholipase L2 (2-acylglycerophosphoethanolamine, n-C18:0), EC 3.1.1.5
   2-Acyl-sn-glycero-3-phosphoethanolamine (n-C18:0) + H2O -> sn-Glycero-3-phosphoethanolamine + H+ + octadecanoate (n-C18:0)  (cytosol)
   Genes: SAAV_RS09125 or SAAV_RS06570 or SAAV_RS14520
   MetaNetX MNXR69371

153. Lysophospholipase L2 (2-acylglycerophosphoethanolamine, n-C18:1), EC 3.1.1.5
   2-Acyl-sn-glycero-3-phosphoethanolamine (n-C18:1) + H2O -> sn-Glycero-3-phosphoethanolamine + H+ + octadecenoate (n-C18:1)  (cytosol)
   Genes: SAAV_RS06570 or SAAV_RS09125 or SAAV_RS14520
   MetaNetX MNXR94220

154. Lysophospholipase L2 (2-acylglycerophosphoglycerol, n-C12:0), EC 3.1.1.5
   2-Acyl-sn-glycero-3-phosphoglycerol (n-C12:0) + H2O -> laurate + Glycerophosphoglycerol + H+  (cytosol)
   Genes: SAAV_RS06570 or SAAV_RS09125 or SAAV_RS14520
   MetaNetX MNXR94221

155. Lysophospholipase L2 (2-acylglycerophosphoglycerol, n-C14:0), EC 3.1.1.5
   2-Acyl-sn-glycero-3-phosphoglycerol (n-C14:0) + H2O -> Glycerophosphoglycerol + H+ + tetradecanoate (n-C14:0)  (cytosol)
   Genes: SAAV_RS09125 or SAAV_RS06570 or SAAV_RS14520
   MetaNetX MNXR94222

156. Lysophospholipase L2 (2-acylglycerophosphoglycerol, n-C14:1), EC 3.1.1.5
   2-Acyl-sn-glycero-3-phosphoglycerol (n-C14:1) + H2O -> Glycerophosphoglycerol + H+ + tetradecenoate (n-C14:1)  (cytosol)
   Genes: SAAV_RS14520 or SAAV_RS09125 or SAAV_RS06570
   MetaNetX MNXR94223

157. Lysophospholipase L2 (2-acylglycerophosphoglycerol, n-C16:0), EC 3.1.1.5
   2-Acyl-sn-glycero-3-phosphoglycerol (n-C16:0) + H2O -> Glycerophosphoglycerol + H+ + Hexadecanoate (n-C16:0)  (cytosol)
   Genes: SAAV_RS14520 or SAAV_RS06570 or SAAV_RS09125
   MetaNetX MNXR94224

158. Lysophospholipase L2 (2-acylglycerophosphoglycerol, n-C16:1), EC 3.1.1.5
   2-Acyl-sn-glycero-3-phosphoglycerol (n-C16:1) + H2O -> Glycerophosphoglycerol + H+ + Hexadecenoate (n-C16:1)  (cytosol)
   Genes: SAAV_RS06570 or SAAV_RS09125 or SAAV_RS14520
   MetaNetX MNXR94225

159. Lysophospholipase L2 (2-acylglycerophosphoglycerol, n-C18:0), EC 3.1.1.5
   2-Acyl-sn-glycero-3-phosphoglycerol (n-C18:0) + H2O -> Glycerophosphoglycerol + H+ + octadecanoate (n-C18:0)  (cytosol)
   Genes: SAAV_RS06570 or SAAV_RS09125 or SAAV_RS14520
   MetaNetX MNXR94226

160. Lysophospholipase L2 (2-acylglycerophosphoglycerol, n-C18:1), EC 3.1.1.5
   2-Acyl-sn-glycero-3-phosphoglycerol (n-C18:1) + H2O -> Glycerophosphoglycerol + H+ + octadecenoate (n-C18:1)  (cytosol)
   Genes: SAAV_RS14520 or SAAV_RS06570 or SAAV_RS09125
   MetaNetX MNXR94227

Subsystem: Glycerophospholipid metabolism